Cardiolipin Biosynthesis CL(18:1(9Z)/18:3(9Z,12Z,15Z)/18:3(9Z,12Z,15Z)/20:4(8Z,11Z,14Z,17Z)) (SMP0099469, PW100492)

Organism: Drosophila melanogaster
Category: Metabolic

Reactions:
1. NADH + Dihydroxyacetone phosphate + Hydrogen Ion => NAD + Glycerol 3-phosphate; catalyst: Glycerol-3-phosphate dehydrogenase [NAD(+)], cytoplasmic (Gpdh)
2. Oleoyl-CoA + Glycerol 3-phosphate => Coenzyme A + LPA(18:1(9Z)/0:0); catalyst: BcDNA.GH07066 (mino)
3. LPA(18:1(9Z)/0:0) + alpha-Linolenoyl-CoA => Coenzyme A + PA(18:1(9Z)/18:3(9Z,12Z,15Z)); catalyst: 1-acyl-sn-glycerol-3-phosphate acyltransferase (Agpat1)
4. Transport: PA(18:1(9Z)/18:3(9Z,12Z,15Z)) [Mitochondrial Outer Membrane] => PA(18:1(9Z)/18:3(9Z,12Z,15Z)) [Mitochondrial Inner Membrane]
5. Cytidine triphosphate + PA(18:1(9Z)/18:3(9Z,12Z,15Z)) => CDP-DG(18:1(9Z)/18:3(9Z,12Z,15Z)) + Pyrophosphate; catalyst: Phosphatidate cytidylyltransferase (CdsA-RA); EC 2.7.7.41
6. CDP-DG(18:1(9Z)/18:3(9Z,12Z,15Z)) + Glycerol 3-phosphate => Cytidine monophosphate + PGP(18:1(9Z)/18:3(9Z,12Z,15Z)); catalyst: CDP-diacylglycerol--glycerol-3-phosphate 3-phosphatidyltransferase (PL D); EC 2.7.8.5
7. Water + PGP(18:1(9Z)/18:3(9Z,12Z,15Z)) => PG(18:1(9Z)/18:3(9Z,12Z,15Z)) + Phosphate; catalyst: Phosphatidylglycerophosphatase and protein-tyrosine phosphatase 1 (PTPMT1)
8. PG(18:1(9Z)/18:3(9Z,12Z,15Z)) + CDP-DG(18:3(9Z,12Z,15Z)/20:4(8Z,11Z,14Z,17Z)) => Cytidine monophosphate + CL(18:1(9Z)/18:3(9Z,12Z,15Z)/18:3(9Z,12Z,15Z)/20:4(8Z,11Z,14Z,17Z)); catalyst: Probable cardiolipin synthase (CMP-forming) (CLS)

Linked pathways:
Glycolysis via Dihydroxyacetone phosphate

Proteins:
Phosphatidate cytidylyltransferase (CdsA-RA, B6IDT4); BcDNA.GH07066 (mino, Q9Y137); 1-acyl-sn-glycerol-3-phosphate acyltransferase (Agpat1, Q9VYJ4); Glycerol-3-phosphate dehydrogenase [NAD(+)], cytoplasmic (Gpdh, Q9VML0); CDP-diacylglycerol--glycerol-3-phosphate 3-phosphatidyltransferase (PL D, Q9VE36); Phosphatidylglycerophosphatase and protein-tyrosine phosphatase 1 (PTPMT1, Q9VCI6); Probable cardiolipin synthase (CMP-forming) (CLS, Q9VBN4)

Metabolites:
CDP-DG(18:1(9Z)/18:3(9Z,12Z,15Z)); CDP-DG(18:3(9Z,12Z,15Z)/20:4(8Z,11Z,14Z,17Z)); CL(18:1(9Z)/18:3(9Z,12Z,15Z)/18:3(9Z,12Z,15Z)/20:4(8Z,11Z,14Z,17Z)); Coenzyme A; Cytidine monophosphate; Cytidine triphosphate; Dihydroxyacetone phosphate; Glycerol 3-phosphate; Hydrogen Ion; LPA(18:1(9Z)/0:0); NAD; NADH; Oleoyl-CoA; PA(18:1(9Z)/18:3(9Z,12Z,15Z)); PG(18:1(9Z)/18:3(9Z,12Z,15Z)); PGP(18:1(9Z)/18:3(9Z,12Z,15Z)); Phosphate; Pyrophosphate; Water; alpha-Linolenoyl-CoA

Summary:
Cardiolipin (CL) is an important component of the inner mitochondrial membrane where it constitutes about 20% of the total lipid composition. It is essential for the optimal function of numerous enzymes that are involved in mitochondrial energy metabolism (Wikipedia). Cardiolipin biosynthesis occurs mainly in the mitochondria, but there also exists an alternative synthesis route for CDP-diacylglycerol that takes place in the endoplasmic reticulum. This second route may supplement this pathway. All membrane-localized enzymes are coloured dark green in the image. First, dihydroxyacetone phosphate (or glycerone phosphate) from glycolysis is used by the cytosolic enzyme glycerol-3-phosphate dehydrogenase [NAD(+)] to synthesize sn-glycerol 3-phosphate. Second, the mitochondrial outer membrane enzyme glycerol-3-phosphate acyltransferase esterifies an acyl-group to the sn-1 position of sn-glycerol 3-phosphate to form 1-acyl-sn-glycerol 3-phosphate (lysophosphatidic acid or LPA). Third, the enzyme 1-acyl-sn-glycerol-3-phosphate acyltransferase converts LPA into phosphatidic acid (PA or 1,2-diacyl-sn-glycerol 3-phosphate) by esterifying an acyl-group to the sn-2 position of the glycerol backbone. PA is then transferred to the inner mitochondrial membrane to continue cardiolipin synthesis. Fourth, magnesium-dependent phosphatidate cytidylyltransferase catalyzes the conversion of PA into CDP-diacylglycerol. Fifth, CDP-diacylglycerol--glycerol-3-phosphate 3-phosphatidyltransferase synthesizes phosphatidylglycerophosphate (PGP). Sixth, phosphatidylglycerophosphatase and protein-tyrosine phosphatase dephosphorylates PGP to form phosphatidylglycerol (PG). Last, cardiolipin synthase catalyzes the synthesis of cardiolipin by transferring a phosphatidyl group from a second CDP-diacylglycerol to PG. It requires a divalent metal cation cofactor.